PlantCoreMetabolism v2.0.0 (corihart/Thesis_code): argininebiosynthesisIII
Organism: an organism or community that the file does not name
5 reactions.

reaction | equation | compartment | EC | gene rule | PMID
ACETYLGLUTKIN-RXN:Acetylglutamate kinase | 0.1 aATP + 0.9 ATP + 0.1 H+ + ACETYL-GLU => 0.2 aADP + 0.8 ADP + N-ACETYL-GLUTAMYL-P | plastid | 2.7.2.8 | - | -
N-ACETYLGLUTPREDUCT-RXN:N-acetyl-γ-glutamyl-phosphate reductase | NADPH + N-ACETYL-GLUTAMYL-P + H+ => CPD-469 + NADP + Pi | plastid | 1.2.1.38 | - | -
ACETYLORNTRANSAM-RXN:Acetylornithine aminotransferase | L-Glutamate + CPD-469 => N-ALPHA-ACETYLORNITHINE + 2-KETOGLUTARATE | plastid | 2.6.1.11 | - | -
ARGSUCCINSYN-RXN:argininosuccinate synthetase | 0.9 ATP + 0.1 aATP + L-ASPARTATE + L-CITRULLINE => 1.55 H+ + AMP + 0.45 bPPI + L-ARGININO-SUCCINATE + 0.55 PPi | plastid | 6.3.4.5 | - | -
ARGSUCCINLYA-RXN:Argininosuccinate lyase | L-ARGININO-SUCCINATE => 0.07 ARG + 0.93 L-Arginine + Fumarate + 0.07 H+ | plastid | 4.3.2.1 | - | -